Threonine and Lysine Metabolism in an organism or community that the file does not name
Subsystem of CP043179 (sDiegoMart/coralme), a genome-scale metabolic model of an organism or community that the file does not name. It holds 15 reactions and 16 genes.
The model file names no subsystems; reactions are grouped by the subsystem or pathway that their identifiers have in BiGG, VMH, KEGG or MetaCyc, so a group may be only a fragment of its pathway.

1. Aspartate kinase, EC 2.7.2.4
   ATP + L-Aspartate <-> ADP + 4-Phospho-L-aspartate  (cytosol)
   Genes: G_PA14_52580 [FQ342_19835]
   Rhea 23776, 23777; KEGG R00480; MetaNetX MNXR96085

2. Aspartate-semialdehyde dehydrogenase, EC 1.2.1.11
   Phosphate + NADP+ + L-Aspartate 4-semialdehyde <-> H+ + NADPH + 4-Phospho-L-aspartate  (cytosol)
   Genes: G_PA14_23800 [FQ342_00450]
   Rhea 24284, 24285; KEGG R02291; MetaNetX MNXR96039

3. Homoserine kinase, EC 2.7.1.39, 3.1.3.3
   ATP + L-Homoserine -> ADP + H+ + O-Phospho-L-homoserine  (cytosol)
   Genes: G_PA14_72510 [FQ342_10575] or G_PA14_41830 [FQ342_01550]
   Rhea 13985, 13986; KEGG R01771; MetaNetX MNXR100737

4. Threonine synthase, EC 4.2.3.1
   H2O + O-Phospho-L-homoserine -> Phosphate + L-Threonine  (cytosol)
   Genes: G_PA14_16090 [FQ342_05340]
   Rhea 10840, 10841; KEGG R01466; MetaNetX MNXR104846

5. Succinyl-diaminopimelate desuccinylase, EC 3.5.1.18
   H2O + N-Succinyl-LL-2,6-diaminoheptanedioate -> Succinate + LL-2,6-Diaminoheptanedioate  (cytosol)
   Genes: G_PA14_49380 [FQ342_05035]
   Rhea 22608, 22609; KEGG R02734; MetaNetX MNXR104300

6. Diaminopimelate epimerase, EC 5.1.1.7
   LL-2,6-Diaminoheptanedioate <-> Meso-2,6-Diaminoheptanedioate  (cytosol)
   Genes: G_PA14_69690 [FQ342_12085]
   Rhea 15393, 15394; KEGG R02735; MetaNetX MNXR97143

7. Diaminopimelate decarboxylase, EC 4.1.1.20
   H+ + Meso-2,6-Diaminoheptanedioate -> CO2 + L-Lysine  (cytosol)
   Genes: G_PA14_69670 [FQ342_12090]
   Rhea 15101, 15102; KEGG R00451; MetaNetX MNXR97141

8. Lysine decarboxylase, EC 4.1.1.18, 4.1.1.19
   H+ + L-Lysine -> CO2 + 1,5-Diaminopentane  (cytosol)
   Genes: G_PA14_41020 [FQ342_26070]
   Rhea 22352, 22353; KEGG R00462; MetaNetX MNXR101256

9. Succinyldiaminopimelate transaminase, EC 2.6.1.17, 2.6.1.11
   2-Oxoglutarate + N-Succinyl-LL-2,6-diaminoheptanedioate <-> L-Glutamate + N-Succinyl-2-L-amino-6-oxoheptanedioate  (cytosol)
   Genes: G_PA14_17030 [FQ342_04995] or G_PA14_06920 [FQ342_13780]
   Rhea 11960, 11961; KEGG R04475; MetaNetX MNXR104301

10. L-2-amino-3-oxobutanoate decarboxylation (spontaneous), EC 1.1.1.381
   H+ + L-2-Amino-3-oxobutanoate -> CO2 + Aminoacetone  (cytosol)
   Genes: G_PA_s0001 [PA_s0001]
   Rhea 25653, 25654; KEGG R03758; MetaNetX MNXR95851

11. Aminopropanol dehydrogenase reversible, EC 1.1.1.75, 2.3.1.37
   H+ + NADH + Aminoacetone <-> NAD+ + 1-Aminopropan-2-ol  (cytosol)
   Rhea 16517, 16518; KEGG R03759; MetaNetX MNXR95894

12. Homoserine dehydrogenase (NADPH), EC 1.1.1.3
   NADP+ + L-Homoserine <-> H+ + NADPH + L-Aspartate 4-semialdehyde  (cytosol)
   Genes: G_PA14_16070 [FQ342_05345]
   Rhea 15761, 15762; KEGG R01775; MetaNetX MNXR100734

13. Dihydrodipicolinate synthase, EC 2.5.1.72, 4.3.3.7
   Pyruvate + L-Aspartate 4-semialdehyde -> 2 H2O + H+ + 2,3-Dihydrodipicolinate  (cytosol)
   Genes: G_PA14_51270 [FQ342_03570]
   Rhea 14845, 14846; MetaNetX MNXR125801

14. Dihydrodipicolinate reductase (NADPH), EC 1.3.1.26, 1.17.1.8
   H+ + NADPH + 2,3-Dihydrodipicolinate -> NADP+ + 2,3,4,5-Tetrahydrodipicolinate  (cytosol)
   Genes: G_PA14_62940 [FQ342_06730]
   MetaNetX MNXR134418

15. Tetrahydrodipicolinate succinylase, EC 2.3.1.117
   H2O + Succinyl-CoA + 2,3,4,5-Tetrahydrodipicolinate -> CoA + N-Succinyl-2-L-amino-6-oxoheptanedioate  (cytosol)
   Genes: G_PA14_16950 [FQ342_05010]
   Rhea 17325, 17326; KEGG R04365; MetaNetX MNXR104806